Shigella_3 (cgj-tang/MAMBO_MCMC_run): D-Glutamine and D-glutamate metabolism
Organism: Shigella sonnei Ss046
4 reactions and 5 genes.
The model file names no subsystems; reactions are grouped by the subsystem or pathway that their identifiers have in BiGG, VMH, KEGG or MetaCyc, so a group may be only a fragment of its pathway.

- ATP + L-Alanine + UDP-MurNAc -> ADP + Phosphate + H+ + UDP-N-acetylmuramoyl-L-alanine in the cytosol_0. UDP-N-acetylmuramate:L-alanine ligase (ADP-forming) (EC 6.3.2.8), encoded by fig|300269.12.peg.119.
- ATP + D-Glutamate + UDP-N-acetylmuramoyl-L-alanine -> ADP + Phosphate + H+ + UDP-N-acetylmuramoyl-L-alanyl-D-glutamate in the cytosol_0. UDP-N-acetylmuramoyl-L-alanine:D-glutamate ligase(ADP-forming) (EC 6.3.2.9), encoded by fig|300269.12.peg.116.
- L-Glutamate <-> D-Glutamate in the cytosol_0. glutamate racemase (EC 5.1.1.3), encoded by (fig|300269.12.peg.4914) or (fig|300269.12.peg.4723).
- D-Glutamate <-> H2O + 5-Oxo-D-proline in the cytosol_0. D glutamate hydro lyase cyclizing 5 oxo D proline forming (EC 4.2.1.48), encoded by fig|300269.12.peg.3291.